AGORA2 Lachnospiraceae bacterium 1 4 56FAA: genome-scale metabolic model of Lachnospiraceae bacterium 1 4 56FAA (version 2.01)
AGORA2 reconstructs the metabolism of human-associated microbes: drafts from KBase/ModelSEED refined with the DEMETER pipeline (Heinken et al. 2023, PMID 36658342).

The model has 961 reactions, 927 metabolites and 660 genes. Metabolites by compartment: cytoplasm 818, extracellular 109.
Reactions are grouped by the subsystem they have in other AGORA2 strains.

Subsystems (reactions, genes):
- Glycerophospholipid metabolism: 143, 15
- Transport, extracellular: 121, 99
- Exchange/demand reaction: 119, 105
- Fatty acid synthesis: 88, 9
- Nucleotide interconversion: 31, 28
- Cell wall biosynthesis: 26, 18
- Vitamin B12 metabolism: 22, 12
- Glycolysis/gluconeogenesis: 21, 26
- Valine, leucine, and isoleucine metabolism: 20, 17
- Folate metabolism: 18, 11
- Peptide metabolism: 18, 2
- Pentose phosphate pathway: 18, 23
- Pyruvate metabolism: 16, 23
- NAD metabolism: 15, 10
- Aminosugar metabolism: 14, 15
- Terpenoid backbone biosynthesis: 14, 11
- Ubiquinone and other terpenoid-quinone biosynthesis: 13, 0
- Arginine and proline metabolism: 12, 14
- Methionine and cysteine metabolism: 12, 13
- Starch and sucrose metabolism: 11, 19
- Glycine, serine, alanine, and threonine metabolism: 11, 13
- Phenylalanine metabolism: 11, 14
- Pentose and glucuronate interconversions: 10, 12
- Purine synthesis: 10, 8
- Histidine metabolism: 10, 9
- Purine catabolism: 9, 9
- Thiamine metabolism: 8, 12
- Pyrimidine synthesis: 8, 15
- Fructose and mannose metabolism: 8, 8
- Citric acid cycle: 8, 6
- CoA synthesis: 7, 5
- Alanine and aspartate metabolism: 7, 10
- Pyrimidine catabolism: 7, 6
- Vitamin B6 metabolism: 6, 8
- Tryptophan metabolism: 6, 5
- Propanoate metabolism: 5, 10
- Lysine metabolism: 5, 6
- Urea cycle: 5, 6
- Glutamate metabolism: 5, 7
- Tyrosine metabolism: 4, 7
- Respiration: 4, 2
- Cholesterol metabolism: 4, 3
- Galactose metabolism: 4, 18
- Lipopolysaccharide biosynthesis: 4, 5
- Inositol phosphate metabolism: 4, 3
- Unassigned: 4, 4
- Vitamin B2 metabolism: 3, 4
- Plant polysaccharide degradation: 3, 1
- Nucleotide salvage pathway: 3, 2
- Fatty acid oxidation: 2, 4
- Glutathione metabolism: 2, 2
- Heme synthesis: 2, 2
- Drug metabolism: 2, 6
- Nucleotide sugar metabolism: 2, 2
- Glyoxylate and dicarboxylate metabolism: 2, 4
- ROS detoxification: 2, 2
- Aminobenzoate degradation: 1, 1
- Ascorbate and aldarate metabolism: 1, 1
- Biotin metabolism: 1, 3
- Butanoate metabolism: 1, 1
- Heparan sulfate degradation: 1, 5
- tRNA Charging: 1, 1
- Tetrahydrobiopterin metabolism: 1, 1
- Squalene and cholesterol synthesis: 1, 1
- Oxidative phosphorylation: 1, 1
- Selenoamino acid metabolism: 1, 1
- Sulfur metabolism: 1, 2
- Reactions with no subsystem: 1, 0